Thiamine metabolism in Ruminiclostridium cellulolyticum H10
Subsystem of KBase model GCF_000022065.1, a genome-scale metabolic model of Ruminiclostridium cellulolyticum H10. It holds 7 reactions and 5 genes.
The model file names no subsystems; reactions are grouped by the subsystem or pathway that their identifiers have in BiGG, VMH, KEGG or MetaCyc, so a group may be only a fragment of its pathway.

- ATP + Toxopyrimidine ⇌ ADP + H+ + 4-Amino-5-phosphomethyl-2-methylpyrimidine in the cytosol. ATP:4-amino-5-hydroxymethyl-2-methylpyrimidine 5-phosphotransferase (EC 2.7.1.49), encoded by CCEL_RS10085.
- ATP + H+ + 4-Amino-5-phosphomethyl-2-methylpyrimidine ⇌ ADP + 4-Amino-2-methyl-5-diphosphomethylpyrimidine in the cytosol. ATP:4-amino-2-methyl-5-phosphomethylpyrimidine phosphotransferase (EC 2.7.4.7), encoded by CCEL_RS10085.
- 4-Methyl-5--2-phosphoethyl-thiazole + 4-Amino-2-methyl-5-diphosphomethylpyrimidine ⇌ PPi + Thiamine phosphate in the cytosol. 2-methyl-4-amino-5-hydroxymethylpyrimidine-diphosphate:4-methyl-5-(2-phosphoethyl)-thiazole 2-methyl-4-aminopyridine-5-methenyltransferase (EC 2.5.1.3), encoded by CCEL_RS10070.
- ATP + H+ + Thiamine phosphate → ADP + TPP in the cytosol. ATP:thiamin-phosphate phosphotransferase (EC 2.7.4.16), no gene assigned.
- ATP + Thiamin ⇌ AMP + TPP + H+ in the cytosol. ATP:thiamine diphosphotransferase (EC 2.7.6.2), encoded by CCEL_RS07760.
- Pyruvate + H+ + Glyceraldehyde3-phosphate → CO2 + 1-deoxy-D-xylulose5-phosphate in the cytosol. 1-Deoxy-D-xylulose-5-phosphate pyruvate-lyase (carboxylating) (EC 2.2.1.7), encoded by CCEL_RS09620.
- ATP + 4-Methyl-5--2-hydroxyethyl-thiazole ⇌ ADP + H+ + 4-Methyl-5--2-phosphoethyl-thiazole in the cytosol. ATP:4-methyl-5-(2-hydroxyethyl)-thiazole 2-phosphotransferase (EC 2.7.1.50), encoded by CCEL_RS10075.

Genes: CCEL_RS10070, CCEL_RS10085, CCEL_RS07760, CCEL_RS09620, CCEL_RS10075